Model Exported from COBRA Toolbox (CarolinSchulte/bacteroid-metabolism): Other
Organism: an organism or community that the file does not name
11 reactions and 16 genes.

1. catalase (rxn00006), EC 1.11.1.6
   2 H2O2 => 2 H2O + O2  (cytosol_0)
   Genes: RL_RS10495 or RL_RS34740
   Note: KatG detected in bacteroid proteome

2. NADPH-NAD-transhydrogenase (rxn00083), EC 1.6.1.1
   NAD + NADPH <=> NADH + NADP  (cytosol_0)
   Genes: (RL_RS21330 and RL_RS21325 and RL_RS21320) or RL_RS10725 or (RL_RS25375 and RL_RS25380)

3. Carbonic acid hydro-lyase (rxn00102), EC 4.2.1.1
   H+ + H2CO3 <=> H2O + CO2  (cytosol_0)
   Genes: RL_RS24275
   Note: CynT detected in bacteroid proteome

4. Acetaldehyde:NAD+ oxidoreductase (rxn00506), EC 1.2.1.3
   H2O + NAD + Acetaldehyde => NADH + Acetate + 2 H+  (cytosol_0)
   Genes: RL_RS28630
   Note: Gene essential for bacteroids according to Wheatley et al. 2020; RL_RS30640 and RL_RS30535 annotated with the same function, but not essential according to gene essentiality data

5. acetyl-CoA ligase - reaction 1 (rxn00226), EC 6.2.1.1
   ATP + Acetate + H+ => PPi + Acetyl adenylate  (cytosol_0)
   Genes: RL_RS27985 or RL_RS25385 or RL_RS04025
   Note: acsA3 4-fold up-regulated in bacteroids

6. acetyl-CoA ligase - reaction 2 (rxn00176), EC 6.2.1.1
   CoA + Acetyl adenylate <=> AMP + Acetyl-CoA + H+  (cytosol_0)
   Genes: RL_RS27985 or RL_RS25385 or RL_RS04025
   Note: acsA3 4-fold up-regulated in bacteroids

7. acetyl-CoA synthetase (rxn00175), EC 6.2.1.1
   ATP + CoA + Acetate => PPi + AMP + Acetyl-CoA  (cytosol_0)
   Genes: RL_RS27985 or RL_RS25385 or RL_RS04025
   Note: acsA3 4-fold up-regulated in transcriptome

8. S-(2-Hydroxyacyl)glutathione hydrolase (rxn01274), EC 3.1.2.6
   H2O + (R)-S-Lactoylglutathione => GSH + H+ + D-Lactate  (cytosol_0)
   Genes: RL_RS22380
   Note: GloB detected in bacteroid proteome

9. S-lactoylglutathione-methylglyoxal lyase isomerizing (rxn01834), EC 4.4.1.5
   (R)-S-Lactoylglutathione <=> GSH + 2-Oxopropanal  (cytosol_0)
   Genes: RL_RS10915
   Note: Detected in bacteroid proteome

10. (R)-Lactate:ferricytochrome-c 2-oxidoreductase (rxn00146), EC 1.1.2.4
   2 Cytochrome c3+ + D-Lactate <=> Pyruvate + 2 H+ + 2 Cytochrome c2+  (cytosol_0)
   Genes: RL_RS04995
   Note: Gene essential for growth on minimal media according to Wheatley et al. 2017

11. non-growth associated maintenance reaction (rxn00062), EC 3.6.1.15
   H2O + ATP => ADP + Phosphate + H+  (cytosol_0)

Genes: RL_RS27985, RL_RS25385, RL_RS04025, RL_RS10495, RL_RS34740, RL_RS21330, RL_RS21325, RL_RS21320, RL_RS10725, RL_RS25375, RL_RS25380, RL_RS24275, RL_RS04995, RL_RS28630, RL_RS22380, RL_RS10915